Alanine, aspartate and glutamate metabolism - Brucella abortus S19
KEGG pathway bmc00250
Organism: Brucella abortus S19 (Prokaryotes > Bacteria > Alphaproteobacteria > Brucella)
Derived from the reference map by orthology, which does not show that the pathway is active here.
Class: Metabolism > Amino acid metabolism

[GABA (gamma-Aminobutyrate) shunt (module M00027, complete in this genome)]
1) L-Glutamate => 4-Aminobutanoate. L-Glutamate <=> 4-Aminobutanoate + CO2 (R00261, EC 4.1.1.15). Catalysed by glutamate decarboxylase: BAbS19_II07990, BAbS19_II08000.
2) 4-Aminobutanoate <=> Succinate semialdehyde. 4-Aminobutanoate + Pyruvate <=> Succinate semialdehyde + L-Alanine (R10178, EC 2.6.1.96). Catalysed by 4-aminobutyrate---pyruvate transaminase: BAbS19_I01810.
3) Succinate semialdehyde => Succinate. Succinate semialdehyde + NAD+ + H2O <=> Succinate + NADH + H+ (R00713, EC 1.2.1.16). Catalysed by succinate-semialdehyde dehydrogenase / glutarate-semialdehyde dehydrogenase: BAbS19_I15500, BAbS19_II07620, BAbS19_II09620. Alternatively: Succinate semialdehyde + NADP+ + H2O <=> Succinate + NADPH + H+ (R00714, EC 1.2.1.16, 1.2.1.79). Catalysed by succinate-semialdehyde dehydrogenase / glutarate-semialdehyde dehydrogenase: BAbS19_I15500, BAbS19_II07620, BAbS19_II09620.

[Further reactions]
* L-Glutamate <=> Ammonia + 2-Oxoglutarate. L-Glutamate + NAD+ + H2O <=> 2-Oxoglutarate + Ammonia + NADH + H+ (R00243, EC 1.4.1.2). Catalysed by glutamate dehydrogenase: BAbS19_I17080.
* L-Glutamate <=> Ammonia + 2-Oxoglutarate. L-Glutamate + NADP+ + H2O <=> 2-Oxoglutarate + Ammonia + NADPH + H+ (R00248, EC 1.4.1.13, 1.4.1.4). Catalysed by glutamate dehydrogenase (NADP+): BAbS19_I02150; glutamate synthase (NADPH) large chain: BAbS19_II00470; glutamate synthase (NADPH) small chain: BAbS19_II00480.
* L-Glutamine + 2-Oxoglutarate => L-Glutamate. 2 L-Glutamate + NADP+ <=> L-Glutamine + 2-Oxoglutarate + NADPH + H+ (R00114, EC 1.4.1.13). Catalysed by glutamate synthase (NADPH) large chain: BAbS19_II00470; glutamate synthase (NADPH) small chain: BAbS19_II00480.
* L-Glutamate => L-Glutamine. ATP + L-Glutamate + Ammonia <=> ADP + Orthophosphate + L-Glutamine (R00253, EC 6.3.1.2). Catalysed by glutamine synthetase: BAbS19_I09480, BAbS19_II04450, BAbS19_II04780.
* L-Glutamine => Ammonia + L-Glutamate. L-Glutamine + H2O <=> L-Glutamate + Ammonia (R00256, EC 3.5.1.2, 6.3.5.5). Catalysed by glutaminase: BAbS19_II07970; carbamoyl-phosphate synthase large subunit: BAbS19_I14070; carbamoyl-phosphate synthase small subunit: BAbS19_I14030; phosphoribosylformylglycinamidine synthase subunit PurQ / glutaminase: BAbS19_I08020.
* L-Glutamine => Carbamoyl phosphate. 2 ATP + L-Glutamine + HCO3- + H2O <=> 2 ADP + Orthophosphate + L-Glutamate + Carbamoyl phosphate (R00575, EC 6.3.5.5). Catalysed by carbamoyl-phosphate synthase large subunit: BAbS19_I14070; carbamoyl-phosphate synthase small subunit: BAbS19_I14030.
* L-Glutamine => D-Glucosamine 6-phosphate. L-Glutamine + D-Fructose 6-phosphate <=> L-Glutamate + D-Glucosamine 6-phosphate (R00768, EC 2.6.1.16). Catalysed by glutamine---fructose-6-phosphate transaminase (isomerizing): BAbS19_II03060, BAbS19_II06150.
* L-Glutamine => 5-Phosphoribosylamine. 5-Phosphoribosylamine + Diphosphate + L-Glutamate <=> L-Glutamine + 5-Phospho-alpha-D-ribose 1-diphosphate + H2O (R01072, EC 2.4.2.14). Catalysed by amidophosphoribosyltransferase: BAbS19_I04370.
* (S)-1-Pyrroline-5-carboxylate <=> L-Glutamate. (S)-1-Pyrroline-5-carboxylate + NAD+ + 2 H2O <=> L-Glutamate + NADH + H+ (R00707, EC 1.2.1.88). Catalysed by RHH-type transcriptional regulator, proline utilization regulon repressor / proline dehydrogenase / delta 1-pyrroline-5-carboxylate dehydrogenase: BAbS19_II04880.
* (S)-1-Pyrroline-5-carboxylate <=> L-Glutamate. (S)-1-Pyrroline-5-carboxylate + NADP+ + 2 H2O <=> L-Glutamate + NADPH + H+ (R00708, EC 1.2.1.88). Catalysed by RHH-type transcriptional regulator, proline utilization regulon repressor / proline dehydrogenase / delta 1-pyrroline-5-carboxylate dehydrogenase: BAbS19_II04880.
* L-Aspartate <=> Oxaloacetate. L-Aspartate + 2-Oxoglutarate <=> Oxaloacetate + L-Glutamate (R00355, EC 2.6.1.1). Catalysed by aspartate aminotransferase: BAbS19_I14120.
* L-Asparagine => L-Aspartate. L-Asparagine + H2O <=> L-Aspartate + Ammonia (R00485, EC 3.5.1.1). Catalysed by L-asparaginase: BAbS19_I18390, BAbS19_I18410.
* L-Aspartate => Fumarate. L-Aspartate <=> Fumarate + Ammonia (R00490, EC 4.3.1.1). Catalysed by aspartate ammonia-lyase: BAbS19_I18370.
* L-Aspartate => N6-(1,2-Dicarboxyethyl)-AMP. GTP + IMP + L-Aspartate <=> GDP + Orthophosphate + N6-(1,2-Dicarboxyethyl)-AMP (R01135, EC 6.3.4.4). Catalysed by adenylosuccinate synthase: BAbS19_I15860.
* N6-(1,2-Dicarboxyethyl)-AMP => Fumarate. N6-(1,2-Dicarboxyethyl)-AMP <=> Fumarate + AMP (R01083, EC 4.3.2.2). Catalysed by adenylosuccinate lyase: BAbS19_I08090.
* L-Aspartate => N-Carbamoyl-L-aspartate. Carbamoyl phosphate + L-Aspartate <=> Orthophosphate + N-Carbamoyl-L-aspartate (R01397, EC 2.1.3.2). Catalysed by aspartate carbamoyltransferase catalytic subunit: BAbS19_II05990.
* L-Aspartate => N-(L-Arginino)succinate. ATP + L-Citrulline + L-Aspartate <=> AMP + Diphosphate + N-(L-Arginino)succinate (R01954, EC 6.3.4.5). Catalysed by argininosuccinate synthase: BAbS19_I00670.
* N-(L-Arginino)succinate => Fumarate. N-(L-Arginino)succinate <=> Fumarate + L-Arginine (R01086, EC 4.3.2.1). Catalysed by argininosuccinate lyase: BAbS19_I18600.

[Modules complete in this genome]
* GABA (gamma-Aminobutyrate) shunt (M00027)
